Phosphatidylethanolamine Biosynthesis PE(18:3(9Z,12Z,15Z)/16:0) (SMP0166875, PW168544)

Organism: Rattus norvegicus
Category: Metabolite Pathway / Metabolic
Propagated by homology from SMP0015348

Reactions among these elements
1. Ethanolamine + Adenosine triphosphate => O-Phosphoethanolamine + Adenosine diphosphate + Hydrogen Ion; enzyme: Choline/ethanolamine kinase (Chka)
2. CDP-ethanolamine + DG(18:3(9Z,12Z,15Z)/16:0/0:0) => Cytidine monophosphate + PE(18:3(9Z,12Z,15Z)/16:0); enzyme: Choline/ethanolaminephosphotransferase
3. PC(18:3(9Z,12Z,15Z)/16:0) + L-Serine => Choline + PS(18:3(9Z,12Z,15Z)/16:0); enzyme: Phosphatidylserine synthase
4. PS(18:3(9Z,12Z,15Z)/16:0) => PE(18:3(9Z,12Z,15Z)/16:0) + Carbon dioxide; enzyme: Phosphatidylserine decarboxylase

Proteins
Choline/ethanolamine kinase; Choline-phosphate cytidylyltransferase B; PhosphatidylSerine SYnthase; Choline/EthanolaminePhosphoTransferase

Genes in the diagram
Etnk2, Pcyt1b, Ptdss1, Pisd, Selenoi

Metabolites
Adenosine diphosphate; Adenosine triphosphate; Carbon dioxide; CDP-ethanolamine; Choline; Cytidine monophosphate; Cytidine triphosphate; DG(18:3(9Z,12Z,15Z)/16:0/0:0); Ethanolamine; Hydrogen Ion; L-Serine; O-Phosphoethanolamine; PC(18:3(9Z,12Z,15Z)/16:0); PE(18:3(9Z,12Z,15Z)/16:0); Phosphatidylcholine; PS(18:3(9Z,12Z,15Z)/16:0); Pyrophosphate

Summary
Phosphatidylethanolamines (PE) are a class of phospholipids that incorporate a phosphoric acid headgroup into a diacylglycerol backbone. They are the second most abundant phospholipid in eukaryotic cell membranes, and contrary to phosphatidylcholine, it is concentrated with phosphatidylserine in the cell membrane's inner leaflet. In Homo sapiens, there exist two phosphatidylethanolamine biosynthesis pathways. In the visualization, all enzymes that are dark green in colour are membrane-localized. The first pathway synthesizes phosphatidylethanolamine from ethanolamine via the Kennedy pathway. First, the cytosol-localized enzyme choline/ethanolamine kinase catalyzes the conversion of choline into phosphocholine. Second, choline-phosphate cytidylyltransferase, localized to the endoplasmic reticulum membrane, catalyzes the conversion of phosphocholine to CDP-choline. Last, choline/ethanolaminephosphotransferase catalyzes phosphatidylcholine biosynthesis from CDP-choline. It requires either magnesium or manganese ions as cofactors. Phosphatidylethanolamine is also synthesized from phosphatidylserine at the mitochondrial inner membrane by phosphatidylserine decarboxylase. Phosphatidylserine, itself, is synthesized using a base-exchange reaction with phosphatidylcholine. This reaction is catalyzed by phosphatidylserine synthase which is located in the endoplasmic reticulum membrane.

References
PMID 15057822, PMID 15632090, PMID 22673903